AGORA2 Escherichia coli KTE185: Nucleotide interconversion
Organism: Escherichia coli KTE185
85 reactions and 75 genes.

1. 2,3-Cyclic UMP 3-nucleotidohydrolase, EC 3.1.4.16
   2,3-cyclic UMP(1-) + H2O => 3-UMP(2-) + H+  (cytosol)
   Genes: A13G_RS22990

2. 2,3-Cyclic CMP 3-nucleotidohydrolase, EC 3.1.4.16
   2,3-Cyclic CMP + H2O => 3-cmp + H+  (cytosol)
   Genes: A13G_RS22990

3. 2,3-Cyclic AMP 3-nucleotidohydrolase, EC 3.1.4.16
   2,3-Cyclic AMP + H2O => 3-AMP(2-) + H+  (cytosol)
   Genes: A13G_RS22990

4. 2,3-Cyclic GMP 3-nucleotidohydrolase, EC 3.1.4.16
   2,3-Cyclic GMP + H2O => 3-GMP + H+  (cytosol)
   Genes: A13G_RS22990

5. Adenylate Kinase, EC 2.7.4.3
   AMP + ATP <=> 2 ADP  (cytosol)
   Genes: 1181731.3.837_17.peg

6. adenylate kinase (Inorganic triphosphate), EC 2.7.4.3
   AMP + triphosphate(5-) <=> ADP + Diphosphate  (cytosol)
   Genes: A13G_RS19875 or WP_001313630.1

7. Adentylate Kinase (GTP), EC 2.7.4.10, 2.7.4.4
   AMP + GTP <=> ADP + GDP  (cytosol)
   Genes: 1181731.3.837_17.peg

8. Adenylate Cyclase, EC 4.6.1.1
   ATP => 3,5-cyclic AMP(1-) + Diphosphate  (cytosol)
   Genes: (WP_000281691.1 or A13G_RS06125 or A13G_RS00370) or (A13G_RS00370 or A13G_RS06125 or WP_000281691.1)

9. 3, 5-Cyclic-Nucleotide Phosphodiesterase, EC 3.1.4.17, 3.1.4.53
   3,5-cyclic AMP(1-) + H2O => AMP + H+  (cytosol)
   Genes: A13G_RS06240

10. ADPribose Diphosphatase, EC 3.6.1.13
   ADPribose + H2O => AMP + 2 H+ + alpha-D-Ribose 5-phosphate  (cytosol)
   Genes: A13G_RS06230 or WP_000917117.1

11. AMP nucleosidase, EC 3.2.2.4
   AMP + H2O => Adenine + alpha-D-Ribose 5-phosphate  (cytosol)
   Genes: WP_001060226.1 or A13G_RS12415

12. adenine deaminase, EC 3.5.4.2
   Adenine + H2O + H+ => Hypoxanthine + Ammonium  (cytosol)
   Genes: WP_001065680.1 or A13G_RS01020

13. hypoxanthine dehydrogenase, EC 1.17.1.4
   H2O + Hypoxanthine + NAD+ => H+ + NADH + Xanthine  (cytosol)
   Genes: A13G_RS07705 or A13G_RS07700 or A13G_RS07695

14. Purine-Nucleoside Phosphorylase (Xanthosine), EC 2.4.2.-, 2.4.2.1
   phosphate + xanthosine <=> alpha-D-Ribose 1-phosphate + Xanthine  (cytosol)
   Genes: A13G_RS22175 or A13G_RS10335 or (WP_000283878.1 or WP_000224879.1)

15. Purine-Nucleoside Phosphorylase (Adenosine), EC 2.4.2.1
   Adenosine + phosphate <=> Adenine + alpha-D-Ribose 1-phosphate  (cytosol)
   Genes: A13G_RS22175 or A13G_RS10335 or (WP_000224879.1 or WP_000283878.1)

16. Ap4A hydrolase, EC 3.6.1.41
   P(1),P(4)-bis(5-adenosyl) tetraphosphate(4-) + H2O => 2 ADP + 2 H+  (cytosol)
   Genes: A13G_RS21835

17. 3, 5-Bisphosphate Nucleotidase, EC 3.1.3.7, 3.1.3.97
   H2O + adenosine 3,5-bismonophosphate(4-) => AMP + phosphate  (cytosol)
   Genes: A13G_RS22985

18. 3,5-Cyclic-nucleotide 5-nucleotidohydrolase
   3,5-Cyclic nucleotide + H2O <=> Nucleoside 5-phosphate  (cytosol)
   Genes: A13G_RS06240

19. ATPcytidine 5-Phosphotransferase, EC 2.7.1.213, 2.7.1.48
   ATP + Cytidine => ADP + CMP + H+  (cytosol)
   Genes: A13G_RS11915 or WP_001295424.1 or (WP_000808350.1 or A13G_RS08060)

20. cytidine kinase (GTP), EC 2.7.1.213, 2.7.1.48
   Cytidine + GTP => CMP + GDP + H+  (cytosol)
   Genes: A13G_RS11915 or WP_001295424.1 or (A13G_RS08060 or WP_000808350.1)

21. Cytidylate Kinase (CMP), EC 2.7.4.14, 2.7.4.25
   ATP + CMP <=> ADP + CDP  (cytosol)
   Genes: A13G_RS17825 or WP_001682765.1

22. adenylate kinase (CTP)
   AMP + CTP <=> ADP + CDP  (cytosol)
   Genes: 1181731.3.837_17.peg

23. Nucleoside-Diphosphate Kinase (ATP:CDP), EC 2.7.4.6
   ATP + CDP <=> ADP + CTP  (cytosol)
   Genes: A13G_RS09610 or WP_000963837.1

24. dCTP deaminase, EC 3.5.4.13
   CTP + H2O + H+ => Ammonium + UTP  (cytosol)
   Genes: WP_001234767.1 or A13G_RS11920

25. CTP Synthase (NH3), EC 6.3.4.2
   ATP + Ammonium + UTP => ADP + CTP + 2 H+ + phosphate  (cytosol)
   Genes: A13G_RS08165 or (WP_001683324.1 or A13G_RS05590)

26. ribonucleoside-triphosphate reductase (CTP), EC 1.17.4.2
   CTP + Reduced thioredoxin => dCTP + H2O + Oxidized thioredoxin  (cytosol)
   Genes: A13G_RS22885

27. adenylate kinase (dCTP)
   AMP + dCTP <=> ADP + dCDP  (cytosol)
   Genes: 1181731.3.837_17.peg

28. Cytidylate Kinase (dCMP), EC 2.7.4.13, 2.7.4.14, 2.7.4.25
   ATP + dCMP <=> ADP + dCDP  (cytosol)
   Genes: A13G_RS17825 or WP_001682765.1

29. Nucleoside-Diphosphate Kinase (ATP:dCDP), EC 2.7.4.6
   ATP + dCDP <=> ADP + dCTP  (cytosol)
   Genes: A13G_RS09610 or WP_000963837.1

30. dCTP deaminase, EC 3.5.4.13
   dCTP + H2O + H+ => dUTP + Ammonium  (cytosol)
   Genes: A13G_RS11920 or WP_001234767.1

31. adenylate kinase (dUTP)
   AMP + dUTP <=> ADP + dUDP  (cytosol)
   Genes: 1181731.3.837_17.peg

32. Nucleoside-Diphosphate Kinase (ATP:dUDP), EC 2.7.4.6
   ATP + dUDP <=> ADP + dUTP  (cytosol)
   Genes: A13G_RS09610 or WP_000963837.1

33. ATP:dUMP Phosphotransferase, EC 3.2.1.18
   ATP + dUMP <=> ADP + dUDP  (cytosol)
   Genes: A13G_RS01335 or A13G_RS02510 or WP_001295237.1

34. UTPcytidine 5-phosphotransferase, EC 2.7.1.48
   Cytidine + UTP => CMP + H+ + UDP  (cytosol)
   Genes: A13G_RS11915 or WP_001295424.1 or (WP_000808350.1 or A13G_RS08060)

35. Nucleoside-Diphosphate Kinase (ATP:UDP), EC 2.7.4.6
   ATP + UDP <=> ADP + UTP  (cytosol)
   Genes: 1181731.3.3024_16.peg

36. ribonucleoside-triphosphate reductase (UTP), EC 1.17.4.2
   Reduced thioredoxin + UTP => dUTP + H2O + Oxidized thioredoxin  (cytosol)
   Genes: A13G_RS22885

37. Uridine triphosphate:AMP phosphotransferase, EC 2.7.4.10
   AMP + UTP <=> ADP + UDP  (cytosol)
   Genes: 1181731.3.837_17.peg

38. Ribonucleoside-Diphosphate Reductase (CDP), EC 1.17.4.1
   CDP + Reduced thioredoxin => dCDP + H2O + Oxidized thioredoxin  (cytosol)
   Genes: A13G_RS11110 or (A13G_RS08690 and A13G_RS08685 and A13G_RS08695) or A13G_RS11115

39. Deoxyguanylate Kinase (dGMP:ATP), EC 2.7.4.12, 2.7.4.13, 2.7.4.8
   ATP + dGMP <=> ADP + dGDP  (cytosol)
   Genes: (A13G_RS01335 or A13G_RS02510 or WP_001295237.1) or (WP_001295237.1 or A13G_RS02510 or A13G_RS01335)

40. adenylate kinase (dGTP)
   AMP + dGTP <=> ADP + dGDP  (cytosol)
   Genes: 1181731.3.837_17.peg

41. Nucleoside-Diphosphate Kinase (ATP:dGDP), EC 2.7.4.6
   ATP + dGDP <=> ADP + dGTP  (cytosol)
   Genes: A13G_RS09610 or WP_000963837.1

42. Deoxyuridine Kinase (ATP:Deoxyuridine), EC 2.7.1.145, 2.7.1.21
   ATP + Deoxyuridine => ADP + dUMP + H+  (cytosol)
   Genes: (WP_000068076.1 or A13G_RS15530) or WP_001173653.1

43. Thymidylate Synthase, EC 2.1.1.45
   dUMP + 5,10-Methylenetetrahydrofolate => 7,8-Dihydrofolate + dTMP  (cytosol)
   Genes: 1181731.3.3411_20.peg

44. DTMP Kinase, EC 2.7.4.12, 2.7.4.13, 2.7.4.9
   ATP + dTMP => ADP + dTDP  (cytosol)
   Genes: A13G_RS16485 or WP_001257002.1

45. adenylate kinase (dTTP)
   AMP + dTTP <=> ADP + dTDP  (cytosol)
   Genes: 1181731.3.837_17.peg

46. Nucleoside-Diphosphate Kinase (ATP:dTDP), EC 2.7.4.6
   ATP + dTDP <=> ADP + dTTP  (cytosol)
   Genes: A13G_RS09610 or WP_000963837.1

47. Deoxyuridine Phosphorylase, EC 2.4.2.1, 2.4.2.2, 2.4.2.3, 2.4.2.4
   Deoxyuridine + phosphate <=> 2-Deoxy-D-ribose 1-phosphate + uracil  (cytosol)
   Genes: A13G_RS22175 or (WP_000283878.1 or WP_000224879.1)

48. guanosine-5-triphosphate,3-diphosphate diphosphatase, EC 3.6.1.40
   Guanosine 3-diphosphate 5-triphosphate + H2O => H+ + phosphate + Guanosine 3,5-bis(diphosphate)  (cytosol)
   Genes: A13G_RS00505 or WP_001683414.1

49. guanosine-3,5-bis(diphosphate) 3-diphosphatase, EC 3.1.7.2
   H2O + Guanosine 3,5-bis(diphosphate) => GDP + Diphosphate  (cytosol)
   Genes: A13G_RS08155 or A13G_RS01325

50. Inosine hydrolase, EC 3.2.2.8
   H2O + Inosine => Hypoxanthine + D-ribose  (cytosol)
   Genes: A13G_RS11470 or A13G_RS21945

51. Nucleoside-Diphosphate Kinase (ATP:GDP), EC 2.7.4.6
   ATP + GDP <=> ADP + GTP  (cytosol)
   Genes: A13G_RS09610 or WP_000963837.1

52. Nucleoside-Diphosphate Kinase (ATP:DIDP), EC 2.7.4.6
   ATP + dIDP <=> ADP + dITP(4-)  (cytosol)
   Genes: WP_000963837.1

53. ATP:nucleoside-phosphate phosphotransferase
   ATP + Nucleoside phosphate <=> ADP + Nucleoside diphosphate  (cytosol)
   Genes: WP_001295237.1 or A13G_RS01335 or A13G_RS02510

54. 5-Nucleotidase (dAMP), EC 3.1.3.5, 3.1.3.89
   dAMP(2-) + H2O => 2-deoxyadenosine + phosphate  (cytosol)
   Genes: A13G_RS01635 or A13G_RS19845 or A13G_RS01650 or A13G_RS01640

55. Deoxyadenosine Deaminase, EC 3.5.4.4
   2-deoxyadenosine + H2O + H+ => Deoxyinosine + Ammonium  (cytosol)
   Genes: WP_000567511.1 or A13G_RS14165

56. 5-Nucleotidase (AMP), EC 3.1.3.5
   AMP + H2O => Adenosine + phosphate  (cytosol)
   Genes: A13G_RS01640 or A13G_RS19845 or A13G_RS01650 or A13G_RS01635

57. Adenosine Kinase, EC 2.7.1.20, 2.7.1.74
   Adenosine + ATP => ADP + AMP + H+  (cytosol)
   Genes: WP_001269524.1 or A13G_RS21585

58. 5-Nucleotidase (dGMP), EC 3.1.3.5, 3.1.3.89
   dGMP + H2O => Deoxyguanosine + phosphate  (cytosol)
   Genes: A13G_RS01635 or A13G_RS01650 or A13G_RS19845 or A13G_RS01640

59. 3, 5-Cyclic-Nucleotide Phosphodiesterase, EC 3.1.4.17, 3.1.4.35
   3,5-cyclic GMP(1-) + H2O => GMP + H+  (cytosol)
   Genes: A13G_RS06240

60. Guanylate Kinase (GMP:ATP), EC 2.7.4.8
   ATP + GMP <=> ADP + GDP  (cytosol)
   Genes: (WP_001295237.1 or A13G_RS02510 or A13G_RS01335) or (WP_001295237.1 or A13G_RS02510 or A13G_RS01335)

61. guanylate kinase (GMPdATP), EC 2.7.4.8
   dATP + GMP <=> dADP + GDP  (cytosol)
   Genes: A13G_RS01335 or A13G_RS02510 or WP_001295237.1

62. adenylate kinase (dATP)
   AMP + dATP <=> ADP + dADP  (cytosol)
   Genes: 1181731.3.837_17.peg

63. Nucleoside-Diphosphate Kinase (ATP:dADP), EC 2.7.4.6
   ATP + dADP <=> ADP + dATP  (cytosol)
   Genes: A13G_RS09610 or WP_000963837.1

64. ATP:AMP Phosphotransferase Ec:2.7.4.11
   ATP + dAMP(2-) <=> ADP + dADP  (cytosol)
   Genes: A13G_RS19875 or WP_001313630.1

65. GMP Reductase, EC 1.7.1.7
   GMP + 2 H+ + NADPH => IMP + NADP+ + Ammonium  (cytosol)
   Genes: 1181731.3.473.peg

66. Adenylosuccinate Synthase, EC 6.3.4.4
   L-aspartate + GTP + IMP => N6-(1,2-Dicarboxyethyl)-AMP + GDP + 2 H+ + phosphate  (cytosol)
   Genes: 1181731.3.129.peg

67. IMP Dehydrogenase, EC 1.1.1.205
   H2O + IMP + NAD+ => H+ + NADH + Xanthosine 5-phosphate  (cytosol)
   Genes: 1181731.3.3010_19.peg

68. GMP Synthase, EC 6.3.5.2
   ATP + L-glutamine + H2O + Xanthosine 5-phosphate => AMP + L-glutamate + GMP + 2 H+ + Diphosphate  (cytosol)
   Genes: 1181731.3.3011_17.peg

69. 5-Nucleotidase (GMP), EC 3.1.3.5
   GMP + H2O => Guanosine + phosphate  (cytosol)
   Genes: A13G_RS01635 or A13G_RS19845 or A13G_RS01650 or A13G_RS01640

70. Guanosine ribohydrolase, EC 3.2.2.1
   Guanosine + H2O => Guanine + D-ribose  (cytosol)
   Genes: A13G_RS21945 or A13G_RS11470

71. guanosine kinase, EC 2.7.1.73
   ATP + Guanosine => ADP + GMP + H+  (cytosol)
   Genes: A13G_RS19860

72. Guanosine Aminohydrolase, EC 3.5.4.15
   Guanosine + H2O + H+ <=> Ammonium + xanthosine  (cytosol)
   Genes: A13G_RS12090

73. Xanthosine hydrolase, EC 3.2.2.8
   H2O + xanthosine => D-ribose + Xanthine  (cytosol)
   Genes: A13G_RS21945 or A13G_RS11470

74. 5-Nucleotidase (XMP), EC 3.1.3.5
   H2O + Xanthosine 5-phosphate => phosphate + xanthosine  (cytosol)
   Genes: A13G_RS01640 or A13G_RS19845 or A13G_RS01650 or A13G_RS01635

75. Ribonucleoside-Diphosphate Reductase (ADP), EC 1.17.4.1
   ADP + Reduced thioredoxin => dADP + H2O + Oxidized thioredoxin  (cytosol)
   Genes: A13G_RS11110 or (A13G_RS08690 and A13G_RS08695 and A13G_RS08685) or A13G_RS11115

76. Ribonucleoside-Diphosphate Reductase (GDP), EC 1.17.4.1
   GDP + Reduced thioredoxin => dGDP + H2O + Oxidized thioredoxin  (cytosol)
   Genes: A13G_RS11110 or (A13G_RS08690 and A13G_RS08685 and A13G_RS08695) or A13G_RS11115

77. Ribonucleoside-Diphosphate Reductase (UDP), EC 1.17.4.1
   Reduced thioredoxin + UDP => dUDP + H2O + Oxidized thioredoxin  (cytosol)
   Genes: A13G_RS11110 or (A13G_RS08690 and A13G_RS08695 and A13G_RS08685) or A13G_RS11115

78. ribonucleoside-triphosphate reductase (ATP), EC 1.17.4.2
   ATP + Reduced thioredoxin => dATP + H2O + Oxidized thioredoxin  (cytosol)
   Genes: A13G_RS22885

79. ribonucleoside-triphosphate reductase (GTP), EC 1.17.4.2
   GTP + Reduced thioredoxin => dGTP + H2O + Oxidized thioredoxin  (cytosol)
   Genes: A13G_RS22885

80. Sulfate Adenylyltransferase, EC 2.7.7.4
   ATP + H+ + sulfate => 5-adenylyl sulfate(2-) + Diphosphate  (cytosol)
   Genes: 1181731.3.3307_9.peg or 1181731.3.3308_10.peg

81. Adenylyl-Sulfate Kinase, EC 2.7.1.25
   5-adenylyl sulfate(2-) + ATP => ADP + H+ + Phosphoadenosine phosphosulfate  (cytosol)
   Genes: 1181731.3.3306.peg

82. Thymidine Kinase (ATP:Thymidine), EC 2.7.1.145, 2.7.1.21
   ATP + Thymidine => ADP + dTMP + H+  (cytosol)
   Genes: (WP_000068076.1 or A13G_RS15530) or WP_001173653.1

83. UMP Kinase, EC 2.7.4.14, 2.7.4.22, 2.7.4.4
   ATP + UMP <=> ADP + UDP  (cytosol)
   Genes: (A13G_RS19875 or WP_001313630.1) or (WP_001295237.1 or A13G_RS01335 or A13G_RS02510)

84. ITPcytidine 5-phosphotransferase, EC 2.7.4.14
   Cytidine + ITP(3-) => CMP + H+ + IDP(3-)  (cytosol)
   Genes: (A13G_RS17825 or WP_001682765.1) or (WP_000808350.1 or A13G_RS08060)

85. Nucleoside-Diphosphate Kinase (ATP:IDP), EC 2.7.4.6
   ATP + IDP(3-) <=> ADP + ITP(3-)  (cytosol)
   Genes: A13G_RS09610 or WP_000963837.1

Genes: A13G_RS22990, WP_001065680.1, A13G_RS01020, 1181731.3.837_17.peg, A13G_RS19875, WP_001313630.1, WP_000281691.1, A13G_RS06125, A13G_RS00370, WP_001269524.1, A13G_RS21585, A13G_RS06230, WP_000917117.1, 1181731.3.3306.peg, 1181731.3.129.peg, WP_001060226.1, A13G_RS12415, A13G_RS21835, A13G_RS22985, A13G_RS06240, A13G_RS08165, WP_001683324.1, A13G_RS05590, A13G_RS11915, WP_001295424.1, WP_000808350.1, A13G_RS08060, A13G_RS17825, WP_001682765.1, WP_000567511.1, A13G_RS14165, A13G_RS11920, WP_001234767.1, A13G_RS01335, A13G_RS02510, WP_001295237.1, A13G_RS16485, WP_001257002.1, WP_000068076.1, A13G_RS15530, WP_001173653.1, A13G_RS22175, WP_000283878.1, WP_000224879.1, 1181731.3.473.peg, 1181731.3.3011_17.peg, A13G_RS21945, A13G_RS11470, A13G_RS19860, A13G_RS00505, WP_001683414.1, A13G_RS07705, A13G_RS07700, A13G_RS07695, 1181731.3.3010_19.peg, A13G_RS09610, WP_000963837.1, 1181731.3.3024_16.peg, A13G_RS01640, A13G_RS19845, A13G_RS01650, A13G_RS01635, A13G_RS08155, A13G_RS01325, A13G_RS10335, A13G_RS11110, A13G_RS08690, A13G_RS08695, A13G_RS08685, A13G_RS11115, A13G_RS22885, 1181731.3.3307_9.peg, 1181731.3.3308_10.peg, 1181731.3.3411_20.peg, A13G_RS12090